ATP biosynthesis in an organism or community that the file does not name
Subsystem of MGYG000313469.gff (ParkinsonLab/ChickenGIT_modeling), a genome-scale metabolic model of an organism or community that the file does not name. It holds 3 reactions and 7 genes.

1. ATP phosphohydrolase (protein-secreting), EC 7.1.2.2, 3.6.3.14
   H2O + ATP → ADP + Phosphate + H+  (cytosol)
   Genes: (MGYG000313469_64_4379_3015 and (MGYG000313469_64_6754_5336 or MGYG000313469_7_24129_22396)) or MGYG000313469_11_12878_12135 or MGYG000313469_73_9722_11167 or MGYG000313469_83_4839_6290 or MGYG000313469_86_4358_5500
   KEGG R00086; MetaNetX MNXR96131

2. F(1)-ATPase, EC 7.1.2.2, 3.6.3.14
   ADP [cytosol] + Phosphate [cytosol] + 4 H+ [extracellular space] → H2O [cytosol] + ATP [cytosol] + 3 H+ [cytosol]
   Genes: MGYG000313469_64_4379_3015 and (MGYG000313469_64_6754_5336 or MGYG000313469_7_24129_22396)
   MetaNetX MNXR96136

3. ATP synthase (three protons for one ATP), EC 7.1.2.2, 3.6.3.14
   H2O [cytosol] + ATP [cytosol] + 2 H+ [cytosol] → ADP [cytosol] + Phosphate [cytosol] + 3 H+ [extracellular space]
   Genes: MGYG000313469_64_4379_3015 and (MGYG000313469_64_6754_5336 or MGYG000313469_7_24129_22396)

Genes: MGYG000313469_64_4379_3015, MGYG000313469_64_6754_5336, MGYG000313469_7_24129_22396, MGYG000313469_11_12878_12135, MGYG000313469_73_9722_11167, MGYG000313469_83_4839_6290, MGYG000313469_86_4358_5500